Transport, Inner Membrane in Sorangium cellulosum So ce56
Subsystem of KBase model GCF_000067165.1, a genome-scale metabolic model of Sorangium cellulosum So ce56. It holds 38 reactions and 67 genes.
The model file names no subsystems; reactions are grouped by the subsystem or pathway that their identifiers have in BiGG, VMH, KEGG or MetaCyc, so a group may be only a fragment of its pathway.

1. D-xylose transport via ABC system
   H2O [cytosol] + ATP [cytosol] + Xylose [extracellular space] → ADP [cytosol] + Phosphate [cytosol] + H+ [cytosol] + Xylose [cytosol]
   Genes: SCE_RS28180 and SCE_RS28175 and SCE_RS20695 and SCE_RS30855 and SCE_RS15895

2. Cob(1)alamin transport via ABC system, EC 3.6.3.33
   H2O [cytosol] + ATP [cytosol] + Cbl [extracellular space] → ADP [cytosol] + Phosphate [cytosol] + H+ [cytosol] + Cbl [cytosol]
   Genes: SCE_RS36165 and SCE_RS38750 and SCE_RS38140 and SCE_RS19885 and SCE_RS07245 and SCE_RS01525 and SCE_RS42595

3. D-glucosamine transport via PEP:Pyr PTS
   Phosphoenolpyruvate [cytosol] + GLUM [extracellular space] ⇌ Pyruvate [cytosol] + D-Glucosamine phosphate [cytosol]
   Genes: SCE_RS29620

4. D-fructose transport via PEP:Pyr PTS
   Phosphoenolpyruvate [cytosol] + D-Fructose [extracellular space] ⇌ Pyruvate [cytosol] + D-fructose-1-phosphate [cytosol]
   Genes: SCE_RS29620 and SCE_RS12855

5. mannitol transport via PEP:Pyr PTS
   Phosphoenolpyruvate [cytosol] + D-Mannitol [extracellular space] ⇌ Pyruvate [cytosol] + D-mannitol-1-phosphate [cytosol]
   Genes: SCE_RS29620

6. maltose transport via PEP:Pyr PTS
   Phosphoenolpyruvate [cytosol] + Maltose [extracellular space] ⇌ Pyruvate [cytosol] + maltose-6-phosphate [cytosol]
   Genes: SCE_RS29620

7. sucrose transport via PEP:Pyr PTS
   Phosphoenolpyruvate [cytosol] + Sucrose [extracellular space] ⇌ Pyruvate [cytosol] + 6-Phosphosucrose [cytosol]
   Genes: SCE_RS29620

8. Galactitol transport via PEP:Pyr PTS
   Phosphoenolpyruvate [cytosol] + Dulcose [extracellular space] ⇌ Pyruvate [cytosol] + Galactitol 1-phosphate [cytosol]
   Genes: SCE_RS29620

9. N-Acetyl-D-glucosamine transport via PEP:Pyr PTS
   Phosphoenolpyruvate [cytosol] + N-Acetyl-D-glucosamine [extracellular space] ⇌ Pyruvate [cytosol] + N-Acetyl-D-glucosamine 6-phosphate [cytosol]
   Genes: SCE_RS29620

10. arbutin transport via PEP:Pyr PTS
   Phosphoenolpyruvate [cytosol] + Ursin [extracellular space] ⇌ Pyruvate [cytosol] + Arbutin-6P [cytosol]
   Genes: SCE_RS29620

11. D-sorbitol transport via PEP:Pyr PTS
   Phosphoenolpyruvate [cytosol] + Sorbitol [extracellular space] ⇌ Pyruvate [cytosol] + Sorbitol 6-phosphate [cytosol]
   Genes: SCE_RS29620

12. D-mannose transport via PEP:Pyr PTS
   Phosphoenolpyruvate [cytosol] + D-Mannose [extracellular space] ⇌ Pyruvate [cytosol] + D-mannose-6-phosphate [cytosol]
   Genes: SCE_RS29620

13. D-glucose transport via PEP:Pyr PTS
   D-Glucose [extracellular space] + Phosphoenolpyruvate [cytosol] ⇌ Pyruvate [cytosol] + D-glucose-6-phosphate [cytosol]
   Genes: SCE_RS29620

14. trehalose transport via PEP:Pyr PTS
   Phosphoenolpyruvate [cytosol] + TRHL [extracellular space] ⇌ Pyruvate [cytosol] + Trehalose 6-phosphate [cytosol]
   Genes: SCE_RS29620

15. ATP phosphohydrolase (glycerol-3-phosphate-importing), EC 3.6.3.20, 7.6.2.j
   H2O [cytosol] + ATP [cytosol] + Glycerol-3-phosphate [extracellular space] → ADP [cytosol] + Phosphate [cytosol] + H+ [cytosol] + Glycerol-3-phosphate [cytosol]
   Genes: SCE_RS47375

16. Na+/glutamate symport
   L-Glutamate [extracellular space] + Na+ [extracellular space] ⇌ L-Glutamate [cytosol] + Na+ [cytosol]
   Genes: SCE_RS18095

17. nonpolar-amino-acid-transporting ATPase, EC 3.6.3.22
   H2O [cytosol] + ATP [cytosol] + L-Leucine [extracellular space] → ADP [cytosol] + Phosphate [cytosol] + H+ [cytosol] + L-Leucine [cytosol]
   Genes: SCE_RS44100 or (SCE_RS42585 and SCE_RS06975) or SCE_RS44090 or (SCE_RS44095 and SCE_RS49400) or SCE_RS42580 or SCE_RS46690

18. ethanesulfonate transport via ABC system
   H2O [cytosol] + ATP [cytosol] + ethanesulfonate [extracellular space] → ADP [cytosol] + Phosphate [cytosol] + H+ [cytosol] + ethanesulfonate [cytosol]
   Genes: SCE_RS00860 and SCE_RS00850 and SCE_RS06840 and SCE_RS25250 and SCE_RS25245 and SCE_RS06855 and SCE_RS25255 and SCE_RS00855 and SCE_RS11725 and SCE_RS06845 and SCE_RS06860 and SCE_RS06850

19. ATP phosphohydrolase (taurine-importing), EC 3.6.3.36, 3.A.1.17.-
   H2O [cytosol] + ATP [cytosol] + Taurine [extracellular space] → ADP [cytosol] + Phosphate [cytosol] + H+ [cytosol] + Taurine [cytosol]
   Genes: (SCE_RS00860 and SCE_RS00850 and SCE_RS06840 and SCE_RS25250 and SCE_RS25245 and SCE_RS06855 and SCE_RS25255 and SCE_RS00855 and SCE_RS11725 and SCE_RS06845 and SCE_RS06860 and SCE_RS06850) or (SCE_RS21095 and SCE_RS07325) or SCE_RS24475 or SCE_RS09550

20. spermidine transport via ABC system, EC 3.6.3.31
   H2O [cytosol] + ATP [cytosol] + Spermidine [extracellular space] → ADP [cytosol] + Phosphate [cytosol] + H+ [cytosol] + Spermidine [cytosol]
   Genes: SCE_RS47565 and SCE_RS47580 and SCE_RS46885 and SCE_RS47575 and SCE_RS47570 and SCE_RS46875 and SCE_RS46880 and SCE_RS46850

21. putrescine transport via ABC system, EC 3.6.3.31
   H2O [cytosol] + ATP [cytosol] + Putrescine [extracellular space] → ADP [cytosol] + Phosphate [cytosol] + H+ [cytosol] + Putrescine [cytosol]
   Genes: SCE_RS47565 and SCE_RS47580 and SCE_RS46885 and SCE_RS47575 and SCE_RS47570 and SCE_RS46875 and SCE_RS46880 and SCE_RS46850

22. D-glucuronate transport via proton symport, reversible, EC 2.A.1.14.-
   H+ [extracellular space] + Glucuronate [extracellular space] ⇌ H+ [cytosol] + Glucuronate [cytosol]
   Genes: SCE_RS26460

23. 3-phenylpropionate transport via proton symport, reversible
   H+ [extracellular space] + Phenylpropanoate [extracellular space] ⇌ H+ [cytosol] + Phenylpropanoate [cytosol]
   Genes: SCE_RS37940

24. L-arabinose transport via ABC system
   H2O [cytosol] + ATP [cytosol] + L-Arabinose [extracellular space] → ADP [cytosol] + Phosphate [cytosol] + H+ [cytosol] + L-Arabinose [cytosol]
   Genes: SCE_RS16945

25. ATP phosphohydrolase (disaccharide-importing), EC 3.6.3.18
   H2O [cytosol] + ATP [cytosol] + Amylotriose [extracellular space] → ADP [cytosol] + Phosphate [cytosol] + H+ [cytosol] + Amylotriose [cytosol]
   Genes: SCE_RS39815 and SCE_RS15675 and SCE_RS25875 and SCE_RS25880 and SCE_RS39820 and SCE_RS25885

26. D-galacturonate transport via proton symport, reversible, EC 2.A.1.14.-
   H+ [extracellular space] + D-Galacturonate [extracellular space] ⇌ H+ [cytosol] + D-Galacturonate [cytosol]
   Genes: SCE_RS26460

27. Maltose-ABC transport, EC 3.6.3.18, 3.6.3.19, 3.A.1.1.-
   H2O [cytosol] + ATP [cytosol] + Maltose [extracellular space] → ADP [cytosol] + Phosphate [cytosol] + H+ [cytosol] + Maltose [cytosol]
   Genes: SCE_RS15675 or (SCE_RS39815 and SCE_RS25875 and SCE_RS25880 and SCE_RS39820 and SCE_RS25885)

28. Isethionate transport via ABC system
   H2O [cytosol] + ATP [cytosol] + Isethionate [extracellular space] → ADP [cytosol] + Phosphate [cytosol] + H+ [cytosol] + Isethionate [cytosol]
   Genes: SCE_RS00860 and SCE_RS00850 and SCE_RS06840 and SCE_RS25250 and SCE_RS25245 and SCE_RS06855 and SCE_RS25255 and SCE_RS00855 and SCE_RS11725 and SCE_RS06845 and SCE_RS06860 and SCE_RS06850

29. butanesulfonate transport via ABC system
   H2O [cytosol] + ATP [cytosol] + butanesulfonate [extracellular space] → ADP [cytosol] + Phosphate [cytosol] + H+ [cytosol] + butanesulfonate [cytosol]
   Genes: SCE_RS00860 and SCE_RS00850 and SCE_RS06840 and SCE_RS25250 and SCE_RS25245 and SCE_RS06855 and SCE_RS25255 and SCE_RS00855 and SCE_RS11725 and SCE_RS06845 and SCE_RS06860 and SCE_RS06850

30. Glycine betaine transport via ABC system, EC 3.A.1.12.-
   H2O [cytosol] + ATP [cytosol] + BET [extracellular space] → ADP [cytosol] + Phosphate [cytosol] + H+ [cytosol] + BET [cytosol]
   Genes: SCE_RS36275 or SCE_RS36270

31. nonpolar-amino-acid-transporting ATPase, EC 3.6.3.22
   H2O [cytosol] + ATP [cytosol] + L-Proline [extracellular space] → ADP [cytosol] + Phosphate [cytosol] + H+ [cytosol] + L-Proline [cytosol]
   Genes: SCE_RS36275 or SCE_RS36270

32. monosaccharide-transporting ATPase, EC 3.6.3.17
   H2O [cytosol] + ATP [cytosol] + D-Ribose [extracellular space] → ADP [cytosol] + Phosphate [cytosol] + H+ [cytosol] + D-Ribose [cytosol]
   Genes: SCE_RS17025 and SCE_RS16940 and SCE_RS42195 and SCE_RS17020 and SCE_RS20690 and SCE_RS17015 and SCE_RS42200 and SCE_RS20685

33. sulfoacetate transport via ABC system
   H2O [cytosol] + ATP [cytosol] + Sulfoacetate [extracellular space] → ADP [cytosol] + Phosphate [cytosol] + H+ [cytosol] + Sulfoacetate [cytosol]
   Genes: SCE_RS00860 and SCE_RS00850 and SCE_RS06840 and SCE_RS25250 and SCE_RS25245 and SCE_RS06855 and SCE_RS25255 and SCE_RS00855 and SCE_RS11725 and SCE_RS06845 and SCE_RS06860 and SCE_RS06850

34. maltohexaose transport via ABC system
   H2O [cytosol] + ATP [cytosol] + Maltohexaose [extracellular space] → ADP [cytosol] + Phosphate [cytosol] + H+ [cytosol] + Maltohexaose [cytosol]
   Genes: (SCE_RS25880 and SCE_RS39820) or (SCE_RS39815 and SCE_RS25875) or SCE_RS15675 or SCE_RS25885

35. nonpolar-amino-acid-transporting ATPase, EC 3.6.3.22
   H2O [cytosol] + ATP [cytosol] + L-Isoleucine [extracellular space] → ADP [cytosol] + Phosphate [cytosol] + H+ [cytosol] + L-Isoleucine [cytosol]
   Genes: SCE_RS44100 or (SCE_RS42585 and SCE_RS06975) or SCE_RS44090 or (SCE_RS44095 and SCE_RS49400) or SCE_RS42580

36. methanesulfonate transport via ABC system
   H2O [cytosol] + ATP [cytosol] + methanesulfonate [extracellular space] → ADP [cytosol] + Phosphate [cytosol] + H+ [cytosol] + methanesulfonate [cytosol]
   Genes: SCE_RS00860 and SCE_RS00850 and SCE_RS06840 and SCE_RS25250 and SCE_RS25245 and SCE_RS06855 and SCE_RS25255 and SCE_RS00855 and SCE_RS11725 and SCE_RS06845 and SCE_RS06860 and SCE_RS06850

37. nonpolar-amino-acid-transporting ATPase, EC 3.6.3.22
   H2O [cytosol] + ATP [cytosol] + L-Valine [extracellular space] → ADP [cytosol] + Phosphate [cytosol] + H+ [cytosol] + L-Valine [cytosol]
   Genes: SCE_RS44100 or (SCE_RS42585 and SCE_RS06975) or SCE_RS44090 or (SCE_RS44095 and SCE_RS49400) or SCE_RS42580

38. manganese transport in via proton symport, EC 2.A.55.-.-
   Mn2+ [extracellular space] + H+ [extracellular space] → Mn2+ [cytosol] + H+ [cytosol]